DP (cumbof/muODE): glyoxylate cycle
Organism: an organism or community that the file does not name
8 reactions and 2 genes.

1. acetyl-CoA:oxaloacetate C-acetyltransferase (thioester-hydrolysing) (rxn00256_c0), EC 2.3.3.3, 2.3.3.16, 2.3.3.1
   H2O + Acetyl-CoA + Oxaloacetate → H+ + CoA + Citrate  (cytosol)
   Genes: DS996359_1_57

2. citrate hydroxymutase (rxn00973_c0), EC 4.2.1.3
   Citrate ⇌ Isocitrate  (cytosol)
   Genes: DS996359_1_87

3. isocitrate hydro-lyase (cis-aconitate-forming) (rxn01388_c0), EC 4.2.1.3
   Isocitrate ⇌ H2O + cis-Aconitate  (cytosol)
   Genes: DS996359_1_87

4. citrate hydro-lyase (cis-aconitate-forming) (rxn00974_c0), EC 4.2.1.3
   Citrate ⇌ H2O + cis-Aconitate  (cytosol)
   Genes: DS996359_1_87

5. isocitrate hydro-lyase (cis-aconitate-forming) (rxn15280_c0), EC 4.2.1.3
   D-threo-Isocitric acid ⇌ H2O + cis-Aconitate  (cytosol)
   Genes: DS996359_1_87

6. isocitrate hydro-lyase (cis-aconitate-forming) (rxn15281_c0), EC 4.2.1.3
   D-erythro-Isocitric acid ⇌ H2O + cis-Aconitate  (cytosol)
   Genes: DS996359_1_87

7. citrate hydroxymutase (rxn15171_c0), EC 4.2.1.3
   Citrate ⇌ D-threo-Isocitric acid  (cytosol)
   Genes: DS996359_1_87

8. citrate hydroxymutase (rxn15172_c0), EC 4.2.1.3
   Citrate ⇌ D-erythro-Isocitric acid  (cytosol)
   Genes: DS996359_1_87